# Cardiolipin Biosynthesis CL(11:0/13:0/i-13:0/18:0) (PW259955)

Organism: Mus musculus
Category: Metabolic
Propagated by homology from PW185456

## Reactions among these elements
1. Dihydroxyacetone phosphate + NADH => Glycerol 3-phosphate + NAD; catalysed by Glycerol-3-phosphate dehydrogenase [NAD(+)], cytoplasmic (Gpd1)

## Proteins
Glycerol-3-phosphate dehydrogenase [NAD(+)], cytoplasmic (Gpd1, P13707); Glycerol-3-phosphate dehydrogenase [NAD(+)], cytoplasmic (Gpd1, Q5DTS5); 1-Acyl-sn-glycerol-3-phosphate acyltransferase epsilon (Agpat5, Q9D1E8); 1-acyl-sn-glycerol-3-phosphate acyltransferase epsilon (Agpat5, Q8CGN6); Phosphatidate cytidylyltransferase 2 (Cds2, Q99L43); Phosphatidate cytidylyltransferase 2 (Cds2, Q6NSU1); CDP-diacylglycerol--glycerol-3-phosphate 3-phosphatidyltransferase, mitochondrial (Pgs1, Q8BHF7); CDP-diacylglycerol--glycerol-3-phosphate 3-phosphatidyltransferase, mitochondrial (Pgs1, Q8R4R7); Phosphatidylglycerophosphatase and protein-tyrosine phosphatase 1 (Ptpmt1, Q66GT5); Phosphatidylglycerophosphatase and protein-tyrosine phosphatase 1 (Ptpmt1, Q9D622); Glycerol-3-phosphate acyltransferase; Cardiolipin synthase

## Genes in the diagram
Gpam, Crls1

## Metabolites
Coenzyme A; Cytidine monophosphate; Cytidine triphosphate; Dihydroxyacetone phosphate; Glycerol 3-phosphate; Hydrogen Ion; NAD; NADH; PG(16:0/16:0); Phosphate; Pyrophosphate; Tridecanoyl-CoA; Undecanoyl-CoA; Water

## Description
Cardiolipin (CL) is an important component of the inner mitochondrial membrane where it constitutes about 20% of the total lipid composition. It is essential for the optimal function of numerous enzymes that are involved in mitochondrial energy metabolism (Wikipedia). Cardiolipin biosynthesis occurs mainly in the mitochondria, but there also exists an alternative synthesis route for CDP-diacylglycerol that takes place in the endoplasmic reticulum. This second route may supplement this pathway. All membrane-localized enzymes are coloured dark green in the image. First, dihydroxyacetone phosphate (or glycerone phosphate) from glycolysis is used by the cytosolic enzyme glycerol-3-phosphate dehydrogenase [NAD(+)] to synthesize sn-glycerol 3-phosphate. Second, the mitochondrial outer membrane enzyme glycerol-3-phosphate acyltransferase esterifies an acyl-group to the sn-1 position of sn-glycerol 3-phosphate to form 1-acyl-sn-glycerol 3-phosphate (lysophosphatidic acid or LPA). Third, the enzyme 1-acyl-sn-glycerol-3-phosphate acyltransferase converts LPA into phosphatidic acid (PA or 1,2-diacyl-sn-glycerol 3-phosphate) by esterifying an acyl-group to the sn-2 position of the glycerol backbone. PA is then transferred to the inner mitochondrial membrane to continue cardiolipin synthesis. Fourth, magnesium-dependent phosphatidate cytidylyltransferase catalyzes the conversion of PA into CDP-diacylglycerol. Fifth, CDP-diacylglycerol--glycerol-3-phosphate 3-phosphatidyltransferase synthesizes phosphatidylglycerophosphate (PGP). Sixth, phosphatidylglycerophosphatase and protein-tyrosine phosphatase dephosphorylates PGP to form phosphatidylglycerol (PG). Last, cardiolipin synthase catalyzes the synthesis of cardiolipin by transferring a phosphatidyl group from a second CDP-diacylglycerol to PG. It requires a divalent metal cation cofactor.